Pentose phosphate pathway in Blautia wexlerae DSM 19850
Subsystem of AGORA 1.03 Blautia wexlerae DSM 19850, a genome-scale metabolic model of Blautia wexlerae DSM 19850. It holds 16 reactions and 26 genes.

1. 6-Phosphogluconolactonase, EC 3.1.1.31
   6-phospho-D-glucono-1,5-lactone + H2O => 6-Phospho-D-gluconate + H+  (cytosol)
   Genes: g.207068.CDS.12

2. Phosphopentomutase, EC 5.4.2, 5.4.2.2, 5.4.2.7
   alpha-D-Ribose 1-phosphate <=> alpha-D-Ribose 5-phosphate  (cytosol)
   Genes: g.207068.CDS.4063

3. Phosphoribosylpyrophosphate Synthetase, EC 2.7.6.1
   ATP + alpha-D-Ribose 5-phosphate <=> AMP + H+ + 5-Phospho-alpha-D-ribose 1-diphosphate  (cytosol)
   Genes: g.207068.CDS.250 or g.207068.CDS.1585

4. Ribose-5-Phosphate Isomerase, EC 5.3.1.6
   alpha-D-Ribose 5-phosphate <=> D-ribulose 5-phosphate(2-)  (cytosol)
   Genes: g.207068.CDS.4341

5. Ribulose 5-Phosphate 3-Epimerase, EC 5.1.3.1
   D-ribulose 5-phosphate(2-) <=> D-xylulose 5-phosphate(2-)  (cytosol)
   Genes: g.207068.CDS.1330 or g.207068.CDS.1481

6. Transketolase, EC 2.2.1.1
   alpha-D-Ribose 5-phosphate + D-xylulose 5-phosphate(2-) <=> Glyceraldehyde 3-phosphate + Sedoheptulose 7-phosphate  (cytosol)
   Genes: (g.207068.CDS.3371 or g.207068.CDS.3409) or (g.207068.CDS.3255 or g.207068.CDS.3241)

7. Transaldolase, EC 2.2.1.2
   Glyceraldehyde 3-phosphate + Sedoheptulose 7-phosphate <=> D-Erythrose 4-phosphate + D-Fructose 6-phosphate  (cytosol)
   Genes: g.207068.CDS.3226

8. Sedoheptulose 1,7-bisphosphate D-glyceraldehyde-3-phosphate-lyase, EC 4.1.2, 4.1.2.13
   Sedoheptulose 1,7-bisphosphate <=> Dihydroxyacetone phosphate + D-Erythrose 4-phosphate  (cytosol)
   Genes: g.207068.CDS.1764 or g.207068.CDS.1074 or g.207068.CDS.3302

9. Transketolase, EC 2.2.1.1
   D-Erythrose 4-phosphate + D-xylulose 5-phosphate(2-) <=> D-Fructose 6-phosphate + Glyceraldehyde 3-phosphate  (cytosol)
   Genes: (g.207068.CDS.3371 or g.207068.CDS.3409) or (g.207068.CDS.3255 or g.207068.CDS.3241)

10. ATPSedoheptulose 7-phosphate 1-phosphotransferase, EC 2.7.1, 2.7.1.11
   ATP + Sedoheptulose 7-phosphate => ADP + H+ + Sedoheptulose 1,7-bisphosphate  (cytosol)
   Genes: g.207068.CDS.207 or g.207068.CDS.2131 or g.207068.CDS.2445 or g.207068.CDS.1114 or g.207068.CDS.1701

11. Ribokinase, EC 2.7.1.15
   ATP + D-ribose => ADP + H+ + alpha-D-Ribose 5-phosphate  (cytosol)

12. D-Ribulokinase
   ATP + D-ribulose => ADP + H+ + D-ribulose 5-phosphate(2-)  (cytosol)
   Genes: g.207068.CDS.3087 or g.207068.CDS.3551

13. L-ribulokinase (L-ribulose), EC 2.7.1.16
   ATP + L-Ribulose => ADP + H+ + L-Ribulose 5-phosphate  (cytosol)
   Genes: g.207068.CDS.3087

14. Xylitol Dehydrogenase (D-Xyulose-Forming)
   NAD+ + xylitol <=> H+ + NADH + D-xylulose  (cytosol)
   Genes: g.207068.CDS.3478

15. Xylulokinase, EC 2.7.1.17
   ATP + D-xylulose => ADP + H+ + D-xylulose 5-phosphate(2-)  (cytosol)
   Genes: g.207068.CDS.2470 or g.207068.CDS.2868 or g.207068.CDS.1396

16. 2-Deoxy-D-Ribose 1-Phosphate 1, 5-Phosphomutase Ec:5.4.2.7
   2-Deoxy-D-ribose 1-phosphate <=> 2-deoxy-D-ribose 5-phosphate(2-)  (cytosol)
   Genes: g.207068.CDS.4063

Genes: g.207068.CDS.1764, g.207068.CDS.1074, g.207068.CDS.3302, g.207068.CDS.207, g.207068.CDS.2131, g.207068.CDS.2445, g.207068.CDS.1114, g.207068.CDS.1701, g.207068.CDS.12, g.207068.CDS.4063, g.207068.CDS.250, g.207068.CDS.1585, g.207068.CDS.3087, g.207068.CDS.3551, g.207068.CDS.1330, g.207068.CDS.1481, g.207068.CDS.4341, g.207068.CDS.3226, g.207068.CDS.3371, g.207068.CDS.3409, g.207068.CDS.3255, g.207068.CDS.3241, g.207068.CDS.2470, g.207068.CDS.2868, g.207068.CDS.1396, g.207068.CDS.3478